One subsystem of Path2Models BMID000000142096, a genome-scale metabolic model of Corynebacterium pseudotuberculosis 42/02-A: 12 reactions and 7 genes.
The model assigns no subsystems; reactions are grouped by the KEGG pathway of their KEGG reaction, so a group may be only a fragment of its pathway. Arrows are two-way because the pipeline did not curate directions.

- H2O + nicotinamide <-> NH4(+) + nicotinate in the intracellular. Nicotinamide amidohydrolase (EC 3.5.1.19), encoded by Cp4202_1629.
- H(+) + nicotinate + alpha-D-ribose 1-phosphate(2-) <-> beta-D-ribosylnicotinate + phosphate in the intracellular. Nicotinate D-ribonucleoside:orthophosphate ribosyltransferase (EC 2.4.2.1), encoded by Cp4202_0158.
- H(+) + nicotinate + 5-phosphoribosyl diphosphate <-> diphosphate(3-) + nicotinate beta-D-ribonucleotide in the intracellular. Nicotinate D-ribonucleotide:diphosphate phosphoribosyltransferase (EC 2.4.2.11), encoded by Cp4202_1652.
- H2O + deamido-NAD(2-) <-> 2 H(+) + AMP + nicotinate beta-D-ribonucleotide in the intracellular. Deamino-NAD+ nucleotidohydrolase (EC 3.6.1.22, 3.6.1.9), encoded by Cp4202_0538.
- H(+) + nicotinate beta-D-ribonucleotide + ATP <-> diphosphate(3-) + deamido-NAD(2-) in the intracellular. ATP:nicotinamide-nucleotide adenylyltransferase (EC 2.7.7.1, 2.7.7.18), encoded by Cp4202_1568.
- H(+) + diphosphate(3-) + AMP + NAD(+) <-> NH4(+) + ATP + deamido-NAD(2-) in the intracellular. deamido-NAD+:ammonia ligase (AMP-forming) (EC 6.3.1.5, 6.3.5.1), encoded by Cp4202_1669.
- H2O + ATP + deamido-NAD(2-) + L-glutamine zwitterion <-> H(+) + diphosphate(3-) + AMP + NAD(+) + L-glutamate in the intracellular. Deamido-NAD+:L-glutamine amido-ligase (AMP-forming) (EC 6.3.1.5, 6.3.5.1), encoded by Cp4202_1669.
- H2O + NAD(+) <-> 2 H(+) + AMP + beta-nicotinamide D-ribonucleotide in the intracellular. NAD+ phosphohydrolase (EC 3.6.1.22, 3.6.1.9, 6.5.1.2), encoded by Cp4202_0538.
- H(+) + ATP + beta-nicotinamide D-ribonucleotide <-> diphosphate(3-) + NAD(+) in the intracellular. ATP:nicotinamide-nucleotide adenylyltransferase (EC 2.7.7.1, 2.7.7.18), encoded by Cp4202_1568.
- H(+) + NADP(+) + ADP <-> ATP + NAD(+) in the intracellular. ATP:NAD+ 2'-phosphotransferase (EC 2.7.1.23), encoded by Cp4202_0954.
- NADPH + NAD(+) <-> NADH(2-) + NADP(+) in the intracellular. NADPH:NAD+ oxidoreductase (EC 1.6.1.1, 1.6.1.2), encoded by Cp4202_0954.
- H(+) + nicotinamide + alpha-D-ribose 1-phosphate(2-) <-> beta-nicotinamide D-riboside + phosphate in the intracellular. N-Ribosylnicotinamide:orthophosphate ribosyltransferase (EC 2.4.2.1), encoded by Cp4202_0158.

Genes: Cp4202_0538, Cp4202_0158, Cp4202_1568, Cp4202_1669, Cp4202_1652, Cp4202_1629, Cp4202_0954

Subsystem: Nicotinate and nicotinamide metabolism